ecoli_k12_genome (kshitijtandon/fisabio-gapseq-workshop): 5-aminoimidazole ribonucleotide biosynthesis I
Organism: an organism or community that the file does not name
5 reactions and 4 genes.

reaction | equation | compartment | EC | gene rule | PMID
rxn00790_c0: 5-phosphoribosylamine:diphosphate phospho-alpha-D-ribosyltransferase (glutamate-amidating) | H2O + L-Glutamine + PRPP → PPi + H+ + L-Glutamate + 5-Phosphoribosylamine | cytosol | 2.4.2.14 | NP_416815.1 | -
rxn02895_c0: 5-Phospho-D-ribosylamine:glycine ligase (ADP-forming) | ATP + Glycine + 5-Phosphoribosylamine → Phosphate + H+ + ADP + GAR | cytosol | 6.3.4.13, 6.3.1.3 | NP_418433.1 | -
rxn03004_c0: 10-Formyltetrahydrofolate:5'-phosphoribosylglycinamide formyltransferase | 10-Formyltetrahydrofolate + GAR ⇌ H+ + Tetrahydrofolate + N-Formyl-GAR | cytosol | 2.1.2.2 | NP_416995.1 | -
rxn03084_c0: 5'-Phosphoribosylformylglycinamide:L-glutamine amido-ligase (ADP-forming) | H2O + ATP + L-Glutamine + N-Formyl-GAR → Phosphate + H+ + ADP + L-Glutamate + 5'-Phosphoribosylformylglycinamidine | cytosol | 6.3.5.3 | - | -
rxn02937_c0: 2-(Formamido)-N1-(5-phosphoribosyl)acetamidine cyclo-ligase (ADP-forming) | ATP + 5'-Phosphoribosylformylglycinamidine → Phosphate + H+ + ADP + AIR | cytosol | 6.3.3.1 | NP_416994.1 | -